Glycerolipid metabolism in Homo sapiens
Subsystem of human (SysBioChalmers/EnzymeConstrained_humanModels), a genome-scale metabolic model of Homo sapiens. It holds 76 reactions and 68 genes.

reaction | equation | compartment | EC | gene rule | PMID
HMR_0453 | glyceraldehyde + H+ + NADPH <=> glycerol + NADP+ | cytosol | 1.1.1.1, 1.1.1.2, 1.1.1.21, 1.1.1.72 | (AKR1B1) or (AKR1A1) or (ADH6) or (ADH1A) or (ADH7) or (ADH1B) or (ADH5) or (AKR1B10) or (ADH4) or (ADH1C) | -
HMR_0456 | glyceraldehyde + H2O + NAD+ => glycerate + H+ + NADH | cytosol | 1.2.1.3 | (ALDH3A2) or (ALDH2) or (ALDH1B1) or (ALDH9A1) or (ALDH7A1) | -
HMR_0458 | glycerol + NADP+ => glyceraldehyde + H+ + NADPH | mitochondria | 1.1.1.1, 1.1.1.2, 1.1.1.21, 1.1.1.72 | (AKR1B1) or (AKR1A1) or (ADH6) or (ADH1A) or (ADH7) or (ADH1B) or (ADH5) or (AKR1B10) or (ADH4) or (ADH1C) | -
HMR_0459 | glyceraldehyde + H2O + NAD+ => glycerate + H+ + NADH | mitochondria | 1.2.1.3 | (ALDH3A2) or (ALDH2) or (ALDH1B1) or (ALDH9A1) or (ALDH7A1) | -
HMR_0463 | H2O + PC-LD pool => 2-lysolecithin pool + fatty acid-LD-PC pool | endoplasmic reticulum | 3.1.1.4 | (PLA2G10) or (PLA2G3) or (PLA2G4C) or (PLA2G4A) or (PLA2G2D) or (PLA2G12A) or (PLA2G5) or (PLA2G12B) or (PLA2G2F) or (PLA2G4D) or (PLB1) or (PLA2G4F) or (JMJD7-PLA2G4B) or (PLA2G1B) or (PLAAT3) or (PLA2G6) or (PLA2G2C) or (PLA2G4E) or (PLA2G2A) or (PLA2G2E) or (PLA2G4B) | -
HMR_0486 | lauroyl-CoA + sn-glycerol-3-phosphate => 1-acylglycerol-3P-laur + CoA | cytosol | 2.3.1.15 | (GPAM) or (GPAT3) or (GPAT4) or (GPAT2) | -
HMR_0487 | sn-glycerol-3-phosphate + tridecanoyl-CoA => 1-acylglycerol-3P-tridec + CoA | cytosol | 2.3.1.15 | (GPAM) or (GPAT3) or (GPAT4) or (GPAT2) | -
HMR_0488 | myristoyl-CoA + sn-glycerol-3-phosphate => 1-acylglycerol-3P-myrist + CoA | cytosol | 2.3.1.15 | (GPAM) or (GPAT3) or (GPAT4) or (GPAT2) | -
HMR_0489 | (9E)-tetradecenoyl-CoA + sn-glycerol-3-phosphate => 1-acylglycerol-3P-9-tetrade + CoA | cytosol | 2.3.1.15 | (GPAM) or (GPAT3) or (GPAT4) or (GPAT2) | -
HMR_0490 | (7Z)-tetradecenoyl-CoA + sn-glycerol-3-phosphate => 1-acylglycerol-3P-7-tetrade + CoA | cytosol | 2.3.1.15 | (GPAM) or (GPAT3) or (GPAT4) or (GPAT2) | -
HMR_0491 | 5-tetradecenoyl-CoA + sn-glycerol-3-phosphate => 1-acylglycerol-3P-5-tetrade + CoA | cytosol | 2.3.1.15 | (GPAM) or (GPAT3) or (GPAT4) or (GPAT2) | -
HMR_0492 | pentadecanoyl-CoA + sn-glycerol-3-phosphate => 1-acylglycerol-3P-pentade + CoA | cytosol | 2.3.1.15 | (GPAM) or (GPAT3) or (GPAT4) or (GPAT2) | -
HMR_0493 | palmitoyl-CoA + sn-glycerol-3-phosphate => 1-acylglycerol-3P-palm + CoA | cytosol | 2.3.1.15 | (GPAM) or (GPAT3) or (GPAT4) or (GPAT2) | -
HMR_0494 | palmitoleoyl-CoA + sn-glycerol-3-phosphate => 1-acylglycerol-3P-palmn + CoA | cytosol | 2.3.1.15 | (GPAM) or (GPAT3) or (GPAT4) or (GPAT2) | -
HMR_0495 | 7-hexadecenoyl-CoA + sn-glycerol-3-phosphate => 1-acylglycerol-3P-7-hexade + CoA | cytosol | 2.3.1.15 | (GPAM) or (GPAT3) or (GPAT4) or (GPAT2) | -
HMR_0496 | heptadecanoyl-CoA + sn-glycerol-3-phosphate => 1-acylglycerol-3P-heptade + CoA | cytosol | 2.3.1.15 | (GPAM) or (GPAT3) or (GPAT4) or (GPAT2) | -
HMR_0497 | (10Z)-heptadecenoyl-CoA + sn-glycerol-3-phosphate => 1-acylglycerol-3P-10-heptade + CoA | cytosol | 2.3.1.15 | (GPAM) or (GPAT3) or (GPAT4) or (GPAT2) | -
HMR_0498 | 9-heptadecenoyl-CoA + sn-glycerol-3-phosphate => 1-acylglycerol-3P-9-heptade + CoA | cytosol | 2.3.1.15 | (GPAM) or (GPAT3) or (GPAT4) or (GPAT2) | -
HMR_0499 | sn-glycerol-3-phosphate + stearoyl-CoA => 1-acylglycerol-3P-stea + CoA | cytosol | 2.3.1.15 | (GPAM) or (GPAT3) or (GPAT4) or (GPAT2) | -
HMR_0500 | (13Z)-octadecenoyl-CoA + sn-glycerol-3-phosphate => 1-acylglycerol-3P-13-octade + CoA | cytosol | 2.3.1.15 | (GPAM) or (GPAT3) or (GPAT4) or (GPAT2) | -
HMR_0501 | cis-vaccenoyl-CoA + sn-glycerol-3-phosphate => 1-acylglycerol-3P-cis-vac + CoA | cytosol | 2.3.1.15 | (GPAM) or (GPAT3) or (GPAT4) or (GPAT2) | -
HMR_0502 | oleoyl-CoA + sn-glycerol-3-phosphate => 1-acylglycerol-3P-ol + CoA | cytosol | 2.3.1.15 | (GPAM) or (GPAT3) or (GPAT4) or (GPAT2) | -
HMR_0503 | (9E)-octadecenoyl-CoA + sn-glycerol-3-phosphate => 1-acylglycerol-3P-9-octade + CoA | cytosol | 2.3.1.15 | (GPAM) or (GPAT3) or (GPAT4) or (GPAT2) | -
HMR_0504 | (7Z)-octadecenoyl-CoA + sn-glycerol-3-phosphate => 1-acylglycerol-3P-7-octade + CoA | cytosol | 2.3.1.15 | (GPAM) or (GPAT3) or (GPAT4) or (GPAT2) | -
HMR_0505 | (6Z,9Z)-octadecadienoyl-CoA + sn-glycerol-3-phosphate => 1-acylglycerol-3P-6,9-octa + CoA | cytosol | 2.3.1.15 | (GPAM) or (GPAT3) or (GPAT4) or (GPAT2) | -
HMR_0506 | nonadecanoyl-CoA + sn-glycerol-3-phosphate => 1-acylglycerol-3P-nanode + CoA | cytosol | 2.3.1.15 | (GPAM) or (GPAT3) or (GPAT4) or (GPAT2) | -
HMR_0507 | eicosanoyl-CoA + sn-glycerol-3-phosphate => 1-acylglycerol-3P-eico + CoA | cytosol | 2.3.1.15 | (GPAM) or (GPAT3) or (GPAT4) or (GPAT2) | -
HMR_0508 | (13Z)-eicosenoyl-CoA + sn-glycerol-3-phosphate => 1-acylglycerol-3P-13-eicose + CoA | cytosol | 2.3.1.15 | (GPAM) or (GPAT3) or (GPAT4) or (GPAT2) | -
HMR_0509 | (11Z)-eicosenoyl-CoA + sn-glycerol-3-phosphate => 1-acylglycerol-3P-11-eico + CoA | cytosol | 2.3.1.15 | (GPAM) or (GPAT3) or (GPAT4) or (GPAT2) | -
HMR_0510 | 9-eicosenoyl-CoA + sn-glycerol-3-phosphate => 1-acylglycerol-3P-9-eicose + CoA | cytosol | 2.3.1.15 | (GPAM) or (GPAT3) or (GPAT4) or (GPAT2) | -
HMR_0511 | (8Z,11Z)-eicosadienoyl-CoA + sn-glycerol-3-phosphate => 1-acylglycerol-3P-8,11-eico + CoA | cytosol | 2.3.1.15 | (GPAM) or (GPAT3) or (GPAT4) or (GPAT2) | -
HMR_0512 | (5Z,8Z,11Z)-eicosatrienoyl-CoA + sn-glycerol-3-phosphate => 1-acylglycerol-3P-5,8,11-eico + CoA | cytosol | 2.3.1.15 | (GPAM) or (GPAT3) or (GPAT4) or (GPAT2) | -
HMR_0513 | heneicosanoyl-CoA + sn-glycerol-3-phosphate => 1-acylglycerol-3P-heneico + CoA | cytosol | 2.3.1.15 | (GPAM) or (GPAT3) or (GPAT4) or (GPAT2) | -
HMR_0514 | docosanoyl-CoA + sn-glycerol-3-phosphate => 1-acylglycerol-3P-docosa + CoA | cytosol | 2.3.1.15 | (GPAM) or (GPAT3) or (GPAT4) or (GPAT2) | -
HMR_0515 | (13Z)-docosenoyl-CoA + sn-glycerol-3-phosphate => 1-acylglycerol-3P-13-docose + CoA | cytosol | 2.3.1.15 | (GPAM) or (GPAT3) or (GPAT4) or (GPAT2) | -
HMR_0516 | (11Z)-docosenoyl-CoA + sn-glycerol-3-phosphate => 1-acylglycerol-3P-11-docose + CoA | cytosol | 2.3.1.15 | (GPAM) or (GPAT3) or (GPAT4) or (GPAT2) | -
HMR_0517 | sn-glycerol-3-phosphate + tricosanoyl-CoA => 1-acylglycerol-3P-trico + CoA | cytosol | 2.3.1.15 | (GPAM) or (GPAT3) or (GPAT4) or (GPAT2) | -
HMR_0518 | sn-glycerol-3-phosphate + tetracosanoyl-CoA => 1-acylglycerol-3P-tetraco + CoA | cytosol | 2.3.1.15 | (GPAM) or (GPAT3) or (GPAT4) or (GPAT2) | -
HMR_0519 | (15Z)-tetracosenoyl-CoA + sn-glycerol-3-phosphate => 1-acylglycerol-3P-15-tetra + CoA | cytosol | 2.3.1.15 | (GPAM) or (GPAT3) or (GPAT4) or (GPAT2) | -
HMR_0520 | hexacosanoyl-CoA + sn-glycerol-3-phosphate => 1-acylglycerol-3P-hexacosa + CoA | cytosol | 2.3.1.15 | (GPAM) or (GPAT3) or (GPAT4) or (GPAT2) | -
HMR_0521 | hexacosenoyl-CoA + sn-glycerol-3-phosphate => 1-acylglycerol-3P-hexecose + CoA | cytosol | 2.3.1.15 | (GPAM) or (GPAT3) or (GPAT4) or (GPAT2) | -
HMR_0522 | linolenoyl-CoA + sn-glycerol-3-phosphate => 1-acylglycerol-3P-linolen + CoA | cytosol | 2.3.1.15 | (GPAM) or (GPAT3) or (GPAT4) or (GPAT2) | -
HMR_0523 | (6Z,9Z,12Z,15Z)-octadecatetraenoyl-CoA + sn-glycerol-3-phosphate => 1-acylglycerol-3P-6,9,12,15-octa + CoA | cytosol | 2.3.1.15 | (GPAM) or (GPAT3) or (GPAT4) or (GPAT2) | -
HMR_0524 | (8Z,11Z,14Z,17Z)-eicosatetraenoyl-CoA + sn-glycerol-3-phosphate => 1-acylglycerol-3P-8,11,14,17-eico + CoA | cytosol | 2.3.1.15 | (GPAM) or (GPAT3) or (GPAT4) or (GPAT2) | -
HMR_0525 | (5Z,8Z,11Z,14Z,17Z)-eicosapentaenoyl-CoA + sn-glycerol-3-phosphate => 1-acylglycerol-3P-5,8,11,14,17-eico + CoA | cytosol | 2.3.1.15 | (GPAM) or (GPAT3) or (GPAT4) or (GPAT2) | -
HMR_0526 | (7Z,10Z,13Z,16Z,19Z)-docosapentaenoyl-CoA + sn-glycerol-3-phosphate => 1-acylglycerol-3P-7,10,13,16,19-docosa + CoA | cytosol | 2.3.1.15 | (GPAM) or (GPAT3) or (GPAT4) or (GPAT2) | -
HMR_0527 | (9Z,12Z,15Z,18Z,21Z)-tetracosapentaenoyl-CoA + sn-glycerol-3-phosphate => 1-acylglycerol-3P-9,12,15,18,21-tetra + CoA | cytosol | 2.3.1.15 | (GPAM) or (GPAT3) or (GPAT4) or (GPAT2) | -
HMR_0528 | (6Z,9Z,12Z,15Z,18Z,21Z)-tetracosahexaenoyl-CoA + sn-glycerol-3-phosphate => 1-acylglycerol-3P-6,9,12,15,18,21-tetra + CoA | cytosol | 2.3.1.15 | (GPAM) or (GPAT3) or (GPAT4) or (GPAT2) | -
HMR_0529 | (4Z,7Z,10Z,13Z,16Z,19Z)-docosahexaenoyl-CoA + sn-glycerol-3-phosphate => 1-acylglycerol-3P-4,7,10,13,16,19-doco + CoA | cytosol | 2.3.1.15 | (GPAM) or (GPAT3) or (GPAT4) or (GPAT2) | -
HMR_0530 | (11Z,14Z,17Z)-eicosatrienoyl-CoA + sn-glycerol-3-phosphate => 1-acylglycerol-3P-11,14,17-eico + CoA | cytosol | 2.3.1.15 | (GPAM) or (GPAT3) or (GPAT4) or (GPAT2) | -
HMR_0531 | 13,16,19-docosatrienoyl-CoA + sn-glycerol-3-phosphate => 1-acylglycerol-3P-13,16,19-doco + CoA | cytosol | 2.3.1.15 | (GPAM) or (GPAT3) or (GPAT4) or (GPAT2) | -
HMR_0532 | 10,13,16,19-docosatetraenoyl-CoA + sn-glycerol-3-phosphate => 1-acylglycerol-3P-10,13,16,19-doco + CoA | cytosol | 2.3.1.15 | (GPAM) or (GPAT3) or (GPAT4) or (GPAT2) | -
HMR_0533 | 12,15,18,21-tetracosatetraenoyl-CoA + sn-glycerol-3-phosphate => 1-acylglycerol-3P-12,15,18,21-tetra + CoA | cytosol | 2.3.1.15 | (GPAM) or (GPAT3) or (GPAT4) or (GPAT2) | -
HMR_0534 | linoleoyl-CoA + sn-glycerol-3-phosphate => 1-acylglycerol-3P-lin + CoA | cytosol | 2.3.1.15 | (GPAM) or (GPAT3) or (GPAT4) or (GPAT2) | -
HMR_0535 | gamma-linolenoyl-CoA + sn-glycerol-3-phosphate => 1-acylglycerol-3P-gamma-lin + CoA | cytosol | 2.3.1.15 | (GPAM) or (GPAT3) or (GPAT4) or (GPAT2) | -
HMR_0536 | dihomo-gamma-linolenoyl-CoA + sn-glycerol-3-phosphate => 1-acylglycerol-3P-dihomo-gamma + CoA | cytosol | 2.3.1.15 | (GPAM) or (GPAT3) or (GPAT4) or (GPAT2) | -
HMR_0537 | arachidonyl-CoA + sn-glycerol-3-phosphate => 1-acylglycerol-3P-arach + CoA | cytosol | 2.3.1.15 | (GPAM) or (GPAT3) or (GPAT4) or (GPAT2) | -
HMR_0538 | (7Z,10Z,13Z,16Z)-docosatetraenoyl-CoA + sn-glycerol-3-phosphate => 1-acylglycerol-3P-7,10,13,16-docosa + CoA | cytosol | 2.3.1.15 | (GPAM) or (GPAT3) or (GPAT4) or (GPAT2) | -
HMR_0539 | (9Z,12Z,15Z,18Z)-tetracosatetraenoyl-CoA + sn-glycerol-3-phosphate => 1-acylglycerol-3P-9,12,15,18-tetraco + CoA | cytosol | 2.3.1.15 | (GPAM) or (GPAT3) or (GPAT4) or (GPAT2) | -
HMR_0540 | (6Z,9Z,12Z,15Z,18Z)-tetracosapentaenoyl-CoA + sn-glycerol-3-phosphate => 1-acylglycerol-3P-6,9,12,15,18-tetraco + CoA | cytosol | 2.3.1.15 | (GPAM) or (GPAT3) or (GPAT4) or (GPAT2) | -
HMR_0541 | (4Z,7Z,10Z,13Z,16Z)-docosapentaenoyl-CoA + sn-glycerol-3-phosphate => 1-acylglycerol-3P-4,7,10,13,16-docosa + CoA | cytosol | 2.3.1.15 | (GPAM) or (GPAT3) or (GPAT4) or (GPAT2) | -
HMR_0542 | (11Z,14Z)-eicosadienoyl-CoA + sn-glycerol-3-phosphate => 1-acylglycerol-3P-11,14-eicosa + CoA | cytosol | 2.3.1.15 | (GPAM) or (GPAT3) or (GPAT4) or (GPAT2) | -
HMR_0543 | (13Z,16Z)-docosadienoyl-CoA + sn-glycerol-3-phosphate => 1-acylglycerol-3P-13,16-docosa + CoA | cytosol | 2.3.1.15 | (GPAM) or (GPAT3) or (GPAT4) or (GPAT2) | -
HMR_0544 | 10,13,16-docosatrienoyl-CoA + sn-glycerol-3-phosphate => 1-acylglycerol-3P-10,13,16-docosa + CoA | cytosol | 2.3.1.15 | (GPAM) or (GPAT3) or (GPAT4) or (GPAT2) | -
HMR_0673 | 1-acylglycerol-LD-TG1 pool + ATP => 1-acylglycerol-3P-LD-TG1 pool + ADP | cytosol | 2.7.1.94 | AGK | -
HMR_0588 | 1-acylglycerol-3P-LD-TG1 pool + acyl-CoA-LD-TG2 pool => CoA + phosphatidate-LD-TAG pool | cytosol | 2.3.1.51 | (ABHD5) or (AGPAT4) or (MBOAT2) or (AGPAT5) or (AGPAT3) or (AGPAT2) or (MBOAT1) or (LCLAT1) or (AGPAT1) or (AGPAT1) or (AGPAT1) or (AGPAT1) or (AGPAT1) or (AGPAT1) or (AGPAT1) | -
HMR_0596 | H2O + phosphatidate-LD-TAG pool => 1,2-diacylglycerol-LD-TAG pool + Pi | cytosol | 3.1.3.4 | (PLPP1) or (LPIN2) or (PLPPR2) or (PLPPR4) or (PLPPR3) or (LPIN3) or (LPIN1) or (PLPP2) or (PLPP5) or (PLPP3) or (PLPP4) | -
HMR_0674 | 1-acylglycerol-LD-PC pool + ATP => 1-acylglycerol-3P-LD-PC pool + ADP | cytosol | 2.7.1.94 | AGK | -
HMR_0675 | 1-acylglycerol-LD-PE pool + ATP => 1-acylglycerol-3P-LD-PE pool + ADP | cytosol | 2.7.1.94 | AGK | -
HMR_0676 | 1-acylglycerol-LD-PS pool + ATP => 1-acylglycerol-3P-LD-PS pool + ADP | cytosol | 2.7.1.94 | AGK | -
HMR_0677 | 1-acylglycerol-LD-PI pool + ATP => 1-acylglycerol-3P-LD-PI pool + ADP | cytosol | 2.7.1.94 | AGK | -
Acylglycerol Kinase | 1-acylglycerol-LD-SM pool + ATP => 1-acylglycerol-3P-LD-SM pool + ADP | cytosol | 2.7.1.94 | AGK | -
HMR_4296 | ethanolamine-phosphate + H2O => acetaldehyde + NH3 + Pi | cytosol | 4.2.3.2 | ETNPPL | -
HMR_4390 | DHAP + H2O <=> glycerone + Pi | extracellular | 3.1.3.1 | (ALPL) or (ALPP) or (ALPG) or (ALPI) | -
HMR_5254 | H2O + PC-LD pool => 2-lysolecithin pool + fatty acid-LD-PC pool | lysosome | 3.1.1.4 | (PLA2G10) or (PLA2G3) or (PLA2G4C) or (PLA2G4A) or (PLA2G2D) or (PLA2G12A) or (PLA2G5) or (PLA2G12B) or (PLA2G2F) or (PLA2G4D) or (PLB1) or (PLA2G4F) or (JMJD7-PLA2G4B) or (PLA2G1B) or (PLAAT3) or (PLA2G6) or (PLA2G2C) or (PLA2G4E) or (PLA2G2A) or (PLA2G2E) or (PLA2G4B) | -
HMR_7599 | 1-alkyl-2-acylglycerol + CDP-ethanolamine => 1-alkyl-2-acylglycerophosphoethanolamine + CMP | cytosol | 2.7.8.1 | (CEPT1) or (SELENOI) | -